Folate biosynthesis - Bacillus sp. SD-4
KEGG pathway basd00790
Organism: Bacillus sp. SD-4 (Prokaryotes > Bacteria > Bacilli > Bacillus)
The steps and any description are KEGG's general ones. This genome's genes are matched to them by orthology.
Class: Metabolism > Metabolism of cofactors and vitamins

## Tetrahydrofolate biosynthesis, GTP => THF (module M00126, complete in this genome)
1. GTP => Formamidopyrimidine nucleoside triphosphate. GTP + H2O <=> Formamidopyrimidine nucleoside triphosphate (R00428, EC 3.5.4.16). Catalysed by GTP cyclohydrolase IA: folE (LCG60_21525).
2. Formamidopyrimidine nucleoside triphosphate => 2,5-Diaminopyrimidine nucleoside triphosphate. Formamidopyrimidine nucleoside triphosphate + H2O <=> 2,5-Diaminopyrimidine nucleoside triphosphate + Formate (R05046, EC 3.5.4.16). Catalysed by GTP cyclohydrolase IA: folE.
3. 2,5-Diaminopyrimidine nucleoside triphosphate <=> 2,5-Diamino-6-(5'-triphosphoryl-3',4'-trihydroxy-2'-oxopentyl)-amino-4-oxopyrimidine (R05048, EC 3.5.4.16). Catalysed by GTP cyclohydrolase IA: folE.
4. 2,5-Diamino-6-(5'-triphosphoryl-3',4'-trihydroxy-2'-oxopentyl)-amino-4-oxopyrimidine => 7,8-Dihydroneopterin 3'-triphosphate. 7,8-Dihydroneopterin 3'-triphosphate + H2O <=> 2,5-Diamino-6-(5'-triphosphoryl-3',4'-trihydroxy-2'-oxopentyl)-amino-4-oxopyrimidine (R04639, EC 3.5.4.16). Catalysed by GTP cyclohydrolase IA: folE.
5. 7,8-Dihydroneopterin 3'-triphosphate => Dihydroneopterin phosphate. Reaction R04638. No gene is listed for this step.
6. Dihydroneopterin phosphate => 7,8-Dihydroneopterin. Reaction R04621. No gene is listed for this step.
Alternative to steps 5-6: 7,8-Dihydroneopterin 3'-triphosphate => 7,8-Dihydroneopterin. 7,8-Dihydroneopterin 3'-triphosphate + 3 H2O <=> 7,8-Dihydroneopterin + 3 Orthophosphate (R04620, EC 3.1.3.1). Catalysed by alkaline phosphatase: LCG60_02825, LCG60_07905.
7. 7,8-Dihydroneopterin => 6-(Hydroxymethyl)-7,8-dihydropterin. 7,8-Dihydroneopterin <=> Glycolaldehyde + 6-(Hydroxymethyl)-7,8-dihydropterin (R03504, EC 4.1.2.25). Catalysed by 7,8-dihydroneopterin aldolase/epimerase/oxygenase: folB (LCG60_26665).
8. 6-(Hydroxymethyl)-7,8-dihydropterin => 6-Hydroxymethyl-7,8-dihydropterin diphosphate. ATP + 6-(Hydroxymethyl)-7,8-dihydropterin <=> AMP + 6-Hydroxymethyl-7,8-dihydropterin diphosphate (R03503, EC 2.7.6.3). Catalysed by 2-amino-4-hydroxy-6-hydroxymethyldihydropteridine diphosphokinase: folK (LCG60_26660).
9. From the product of step 7: 6-(Hydroxymethyl)-7,8-dihydropterin => Dihydropteroate. 6-(Hydroxymethyl)-7,8-dihydropterin + 4-Aminobenzoate <=> Dihydropteroate + H2O (R03066, EC 2.5.1.15). Catalysed by dihydropteroate synthase: folP (LCG60_26670).
10. From the product of step 8: 6-Hydroxymethyl-7,8-dihydropterin diphosphate => Dihydropteroate. 6-Hydroxymethyl-7,8-dihydropterin diphosphate + 4-Aminobenzoate <=> Diphosphate + Dihydropteroate (R03067, EC 2.5.1.15). Catalysed by dihydropteroate synthase: folP.
11. Dihydropteroate => Dihydrofolate. ATP + Dihydropteroate + L-Glutamate <=> ADP + Orthophosphate + Dihydrofolate (R02237, EC 6.3.2.12, 6.3.2.17). Catalysed by dihydrofolate synthase / folylpolyglutamate synthase: folC (LCG60_03375).
12. Dihydrofolate <=> Tetrahydrofolate. Tetrahydrofolate + NAD+ <=> Dihydrofolate + NADH + H+ (R00936, EC 1.5.1.3). Catalysed by dihydrofolate reductase: dfrA (LCG60_11485). Alternatively: Tetrahydrofolate + NADP+ <=> Dihydrofolate + NADPH + H+ (R00939, EC 1.5.1.3). Catalysed by dihydrofolate reductase: dfrA.

## PreQ1 biosynthesis, GTP => 7-Aminomethyl-7-deazaguanine (module M00988, complete in this genome)
1. GTP => Formamidopyrimidine nucleoside triphosphate. Reaction R00428 (folE), as in step 1 of module M00126.
2. Formamidopyrimidine nucleoside triphosphate => 2,5-Diaminopyrimidine nucleoside triphosphate. Reaction R05046 (folE), as in step 2 of module M00126.
3. 2,5-Diaminopyrimidine nucleoside triphosphate => 2,5-Diamino-6-(5'-triphosphoryl-3',4'-trihydroxy-2'-oxopentyl)-amino-4-oxopyrimidine. Reaction R05048 (folE), as in step 3 of module M00126.
4. 2,5-Diamino-6-(5'-triphosphoryl-3',4'-trihydroxy-2'-oxopentyl)-amino-4-oxopyrimidine => 7,8-Dihydroneopterin 3'-triphosphate. Reaction R04639 (folE), as in step 4 of module M00126.
5. 7,8-Dihydroneopterin 3'-triphosphate => 6-Carboxy-5,6,7,8-tetrahydropterin. 7,8-Dihydroneopterin 3'-triphosphate + H2O <=> 6-Carboxy-5,6,7,8-tetrahydropterin + Acetaldehyde + Triphosphate (R09959, EC 4.1.2.50). Catalysed by 6-pyruvoyltetrahydropterin/6-carboxytetrahydropterin synthase: queD (LCG60_14635).
6. 6-Carboxy-5,6,7,8-tetrahydropterin => 7-Carboxy-7-carbaguanine. 6-Carboxy-5,6,7,8-tetrahydropterin <=> 7-Carboxy-7-carbaguanine + Ammonia (R10002, EC 4.3.99.3). Catalysed by 7-carboxy-7-deazaguanine synthase: queE (LCG60_14630).
7. 7-Carboxy-7-carbaguanine => 7-Cyano-7-carbaguanine. 2 ATP + Ammonia + 7-Carboxy-7-carbaguanine <=> 2 AMP + 2 Diphosphate + 7-Cyano-7-carbaguanine (R09978, EC 6.3.4.20). Catalysed by 7-cyano-7-deazaguanine synthase: queC (LCG60_14640).
8. 7-Cyano-7-carbaguanine => 7-Aminomethyl-7-carbaguanine. 7-Aminomethyl-7-carbaguanine + 2 NADP+ <=> 7-Cyano-7-carbaguanine + 2 NADPH + 2 H+ (R07605, EC 1.7.1.13). Catalysed by 7-cyano-7-deazaguanine reductase: queF (LCG60_14625).

## Molybdenum cofactor biosynthesis, GTP => molybdenum cofactor (module M00880, complete in this genome)
1. GTP => (8S)-3',8-Cyclo-7,8-dihydroguanosine 5'-triphosphate. GTP + S-Adenosyl-L-methionine + Reduced acceptor <=> (8S)-3',8-Cyclo-7,8-dihydroguanosine 5'-triphosphate + 5'-Deoxyadenosine + L-Methionine + Acceptor (R09394, EC 4.1.99.22). Catalysed by GTP 3',8-cyclase: moaA (LCG60_04655), moaA (LCG60_11935), moaA (LCG60_19825).
2. (8S)-3',8-Cyclo-7,8-dihydroguanosine 5'-triphosphate => Precursor Z. (8S)-3',8-Cyclo-7,8-dihydroguanosine 5'-triphosphate + H2O <=> Precursor Z + Diphosphate (R11372, EC 4.6.1.17). Catalysed by cyclic pyranopterin monophosphate synthase: moaC (LCG60_04645).
3. Precursor Z => Molybdopterin. Precursor Z + 2 Thiocarboxy-[sulfur-carrier protein] <=> Molybdopterin + 2 Sulfur-carrier protein (R09395, EC 2.8.1.12). Catalysed by molybdopterin synthase catalytic subunit: moaE (LCG60_04630), moaE (LCG60_11920), moaE (LCG60_19845).
4. Molybdopterin => Adenylated molybdopterin. ATP + Molybdopterin <=> Diphosphate + Adenylated molybdopterin (R09726, EC 2.7.7.75). Catalysed by molybdopterin adenylyltransferase: LCG60_04835.
5. Adenylated molybdopterin => Molybdoenzyme molybdenum cofactor. Adenylated molybdopterin + Molybdate <=> Molybdoenzyme molybdenum cofactor + AMP + H2O (R09735, EC 2.10.1.1). Catalysed by molybdopterin molybdotransferase: moeA (LCG60_04640), LCG60_11925, moeA (LCG60_19840).

## Further reactions
GTP => 2,5-Diamino-6-(5-phospho-D-ribosylamino)pyrimidin-4(3H)-one. GTP + 4 H2O <=> Formate + 2,5-Diamino-6-(5-phospho-D-ribosylamino)pyrimidin-4(3H)-one + 2 Orthophosphate (R00425, EC 3.5.4.25). Catalysed by GTP cyclohydrolase II: LCG60_06060; 3,4-dihydroxy 2-butanone 4-phosphate synthase / GTP cyclohydrolase II: ribBA (LCG60_01675).
7,8-Dihydroneopterin 3'-triphosphate => 6-Pyruvoyltetrahydropterin. 7,8-Dihydroneopterin 3'-triphosphate <=> 6-Pyruvoyltetrahydropterin + Triphosphate (R04286, EC 4.2.3.12). Catalysed by 6-pyruvoyltetrahydropterin/6-carboxytetrahydropterin synthase: queD.
7,8-Dihydroneopterin => 7,8-Dihydroxanthopterin. 7,8-Dihydroneopterin + Oxygen <=> 7,8-Dihydroxanthopterin + Formate + Glycolaldehyde (R11037, EC 1.13.11.81). Catalysed by 7,8-dihydroneopterin aldolase/epimerase/oxygenase: folB.
7,8-Dihydroneopterin <=> 7,8-Dihydromonapterin (R11073, EC 5.1.99.8). Catalysed by 7,8-dihydroneopterin aldolase/epimerase/oxygenase: folB.
Dihydrofolate <=> Folate. Dihydrofolate + NAD+ <=> Folate + NADH + H+ (R02235, EC 1.5.1.3). Catalysed by dihydrofolate reductase: dfrA.
Folate => Tetrahydrofolate. Tetrahydrofolate + 2 NAD+ <=> Folate + 2 NADH + 2 H+ (R00937, EC 1.5.1.3). Catalysed by dihydrofolate reductase: dfrA.
Tetrahydrofolate <=> THF-L-glutamate. ATP + Tetrahydrofolate + L-Glutamate <=> ADP + Orthophosphate + THF-L-glutamate (R00942, EC 6.3.2.17). Catalysed by dihydrofolate synthase / folylpolyglutamate synthase: folC.
Folate => Tetrahydrofolate. Tetrahydrofolate + 2 NADP+ <=> Folate + 2 NADPH + 2 H+ (R00940, EC 1.5.1.3). Catalysed by dihydrofolate reductase: dfrA.
Dihydrofolate <=> Folate. Dihydrofolate + NADP+ <=> Folate + NADPH + H+ (R02236, EC 1.5.1.3). Catalysed by dihydrofolate reductase: dfrA.
Tetrahydrobiopterin => 4a-Hydroxytetrahydrobiopterin. L-Phenylalanine + Tetrahydrobiopterin + Oxygen <=> L-Tyrosine + 4a-Hydroxytetrahydrobiopterin (R07211, EC 1.14.16.1). Catalysed by phenylalanine-4-hydroxylase: LCG60_02875.
4a-Hydroxytetrahydrobiopterin => Dihydrobiopterin. 4a-Hydroxytetrahydrobiopterin <=> Dihydrobiopterin + H2O (R04734, EC 4.2.1.96). Catalysed by 4a-hydroxytetrahydrobiopterin dehydratase: LCG60_02880.
7,8-Dihydrobiopterin => Tetrahydrobiopterin. Tetrahydrobiopterin + NADP+ <=> 7,8-Dihydrobiopterin + NADPH + H+ (R11765, EC 1.5.1.3). Catalysed by dihydrofolate reductase: dfrA.
Molybdoenzyme molybdenum cofactor => Guanylyl molybdenum cofactor. Molybdoenzyme molybdenum cofactor + GTP <=> Guanylyl molybdenum cofactor + Diphosphate (R11581, EC 2.7.7.77). Catalysed by molybdenum cofactor guanylyltransferase: LCG60_04830.
4-Amino-4-deoxychorismate => 4-Aminobenzoate. 4-Amino-4-deoxychorismate <=> 4-Aminobenzoate + Pyruvate (R05553, EC 4.1.3.38). Catalysed by 4-amino-4-deoxychorismate lyase: pabC (LCG60_26675).
Chorismate => 4-Amino-4-deoxychorismate. Chorismate + 2 L-Glutamine + H2O <=> 4-Amino-4-deoxychorismate + 2 L-Glutamate + Ammonia (R12939, EC 2.6.1.123). Catalysed by 4-amino-4-deoxychorismate synthase (2-amino-4-deoxychorismate-forming) component II: pabA (LCG60_26680); 4-amino-4-deoxychorismate synthase (2-amino-4-deoxychorismate-forming) component I: pabB (LCG60_26685).
THF-polyglutamate <=> THF-polyglutamate. ATP + THF-polyglutamate(n) + L-Glutamate <=> ADP + Orthophosphate + THF-polyglutamate(n+1) (R04241, EC 6.3.2.17). Catalysed by dihydrofolate synthase / folylpolyglutamate synthase: folC.

## Modules complete in this genome
Tetrahydrofolate biosynthesis, GTP => THF (M00126)
Molybdenum cofactor biosynthesis, GTP => molybdenum cofactor (M00880)
PreQ1 biosynthesis, GTP => 7-Aminomethyl-7-deazaguanine (M00988)
